272831.7 (emmamglass/PATHGENN): Retinol metabolism
Organism: Neisseria meningitidis FAM18
3 reactions and 5 genes.
The model file names no subsystems; reactions are grouped by the subsystem or pathway that their identifiers have in BiGG, VMH, KEGG or MetaCyc, so a group may be only a fragment of its pathway.
Gene identifiers with a prefix, such as std:SPPN_10495, appear to be sequence matches in KEGG and can belong to other species.

1. Retinol Dehydrogenase (rxn32074_c), EC 1.1.1.1, 1.1.1.105
   Retinol + NAD ⇌ Retinal + NADH + H+  (cytosol)
   Genes: std:SPPN_10495 or nmc:NMC0486 or halr:EFA46_010005 or nme:NMB1304

2. Retinol: Nadp+ Oxidoreductase (rxn33016_c), EC 1.1.1.-, 1.1.1.300
   NADP + Retinol ⇌ NADPH + H+ + Retinal  (cytosol)
   Genes: evi:Echvi_3364

3. rxn11894 (rxn11894_c), EC 1.1.1.-
   9-cis-Retinol + NADP ⇌ 9-cis-Retinal + NADPH + H+  (cytosol)
   Genes: evi:Echvi_3364

Genes: std:SPPN_10495, nmc:NMC0486, halr:EFA46_010005, nme:NMB1304, evi:Echvi_3364